Astrocyte with PAP GSMM (SchroederLabWSU/ecMMU1868-TPS): Nucleotide salvage pathway
Organism: Mus musculus
3 reactions and 2 genes.

reaction | equation | compartment | EC | gene rule | PMID
Adenine phosphoribosyltransferase | Adenine + 0.00377463 prot_A0A1D5RM31 + 5-Phospho-Alpha-D-Ribose 1-Diphosphate => Adenosine Monophosphate + Diphosphate | cytoplasm | 2.4.2.7, 2.4.2.8 | Aprt | -
Guanine phosphoribosyltransferase | Guanine + 0.267364 prot_Q99KF5 + 5-Phospho-Alpha-D-Ribose 1-Diphosphate => Guanosine-5'-Monophosphate + Diphosphate | cytoplasm | 2.4.2.22, 2.4.2.7, 2.4.2.8 | Hprt1 | -
Hypoxanthine phosphoribosyltransferase (Hypoxanthine) | Hypoxanthine + 0.802092 prot_Q99KF5 + 5-Phospho-Alpha-D-Ribose 1-Diphosphate => Inosine-5'-Monophosphate + Diphosphate | cytoplasm | 2.4.2.8 | Hprt1 | -